filtered-Reactions.tbl (DriesClose/Validation-PaRMMoSaHN): octanoyl-[acyl-carrier protein] biosynthesis (mitochondria, yeast)
Organism: an organism or community that the file does not name
23 reactions and 4 genes.

1. Tetradecanoyl-[acyl-carrier protein]:malonyl-[acyl-carrier-protein] C-acyltransferase (decarboxylating), EC 2.3.1.179, 2.3.1.41
   H+ + Myristoyl-ACP + Malonyl-acyl-carrierprotein- => CO2 + 3-oxohexadecanoyl-acp + ACP  (cytosol)
   Genes: NOEMGP_14415 or NOEMGP_14430 or NOEMGP_14440
   KEGG R04968; MetaNetX MNXR109257

2. butyryl-[acyl-carrier protein]:malonyl-[acyl-carrier-protein] C-acyltransferase (decarboxylating), EC 2.3.1.179, 2.3.1.41
   H+ + Butyryl-ACP + Malonyl-acyl-carrierprotein- => CO2 + 3-Oxohexanoyl-[acp] + ACP  (cytosol)
   Genes: NOEMGP_14415 or NOEMGP_14430 or NOEMGP_14440
   KEGG R04952; MetaNetX MNXR109245

3. Decanoyl-[acyl-carrier protein]:malonyl-[acyl-carrier-protein] C-acyltransferase (decarboxylating), EC 2.3.1.179, 2.3.1.41
   H+ + Decanoyl-ACP + Malonyl-acyl-carrierprotein- => CO2 + 3-oxododecanoyl-acp + ACP  (cytosol)
   Genes: NOEMGP_14415 or NOEMGP_14430 or NOEMGP_14440
   KEGG R04963; MetaNetX MNXR109254

4. Octanoyl-[acyl-carrier protein]:malonyl-CoA C-acyltransferase(decarboxylating, oxoacyl- and enoyl-reducing and thioester-hydrolysing), EC 2.3.1.86, 2.3.1.85
   H+ + NADPH + (2E)-Octenoyl-[acp] => NADP + Octanoyl-ACP  (cytosol)
   Genes: NOEMGP_14425 or NOEMGP_14430
   KEGG R04959; MetaNetX MNXR109250

5. Octanoyl-[acyl-carrier protein]:malonyl-[acyl-carrier-protein] C-acyltransferase (decarboxylating), EC 2.3.1.179, 2.3.1.41
   H+ + Octanoyl-ACP + Malonyl-acyl-carrierprotein- => CO2 + 3-oxodecanoyl-acp + ACP  (cytosol)
   Genes: NOEMGP_14415 or NOEMGP_14430 or NOEMGP_14440
   KEGG R04960; MetaNetX MNXR109251

6. Dodecanoyl-[acyl-carrier protein]: malonyl-CoA C-acyltransferase(decarboxylating, oxoacyl- and enoyl-reducing and thioester-hydrolysing), EC 2.3.1.86, 2.3.1.85
   H+ + NADPH + (2E)-Dodecenoyl-[acp] => NADP + Dodecanoyl-ACP  (cytosol)
   Genes: NOEMGP_14425 or NOEMGP_14430
   KEGG R04725; MetaNetX MNXR109081

7. dodecanoyl-[acyl-carrier-protein]:malonyl-[acyl-carrier-protein] C-acyltransferase (decarboxylating), EC 2.3.1.179, 2.3.1.41
   H+ + Dodecanoyl-ACP + Malonyl-acyl-carrierprotein- => CO2 + 3-oxotetradecanoyl-acp + ACP  (cytosol)
   Genes: NOEMGP_14415 or NOEMGP_14430 or NOEMGP_14440
   KEGG R04726; MetaNetX MNXR109082

8. Hexanoyl-[acyl-carrier protein]:oxoacyl- and enoyl-reducing and thioester-hydrolysing), EC 2.3.1.86, 2.3.1.85
   H+ + NADPH + (2E)-Hexenoyl-[acp] => NADP + Hexanoyl-ACP  (cytosol)
   Genes: NOEMGP_14425 or NOEMGP_14430
   KEGG R04956; MetaNetX MNXR109247

9. hexanoyl-[acyl-carrier protein]:malonyl-[acyl-carrier-protein] C-acyltransferase (decarboxylating), EC 2.3.1.179, 2.3.1.41
   H+ + Hexanoyl-ACP + Malonyl-acyl-carrierprotein- => CO2 + 3-oxooctanoyl-acp + ACP  (cytosol)
   Genes: NOEMGP_14415 or NOEMGP_14430 or NOEMGP_14440
   KEGG R04957; MetaNetX MNXR109248

10. Acyl-[acyl-carrier protein]:NADP+ oxidoreductase (A-specific), EC 1.3.1.10, 1.3.1.104, 1.3.1.39
   H+ + NADPH + trans-2,3-Dehydroacyl-[acyl-carrier protein] => NADP + Acyl-[acyl-carrier protein]  (cytosol)
   Genes: NOEMGP_14425
   KEGG R01404; MetaNetX MNXR106971

11. 3-oxoacyl-[acyl-carrier-protein] synthase (n-C12:1), EC 2.3.1.179, 2.3.1.41
   H+ + Malonyl-acyl-carrierprotein- + cis-dec-3-enoyl-[acyl-carrier protein] => CO2 + ACP + 3-oxo-cis-dodec-5-enoyl-[acyl-carrier protein]  (cytosol)
   Genes: NOEMGP_14440

12. 3-oxoacyl-[acyl-carrier-protein] synthase (n-C14:1), EC 2.3.1.179, 2.3.1.41
   H+ + Malonyl-acyl-carrierprotein- + cis-dodec-5-enoyl-[acyl-carrier protein] => CO2 + ACP + 3-oxo-cis-myristol-7-eoyl-[acyl-carrier protein]  (cytosol)
   Genes: NOEMGP_14440

13. 3-oxoacyl-[acyl-carrier-protein] synthase (n-C16:1), EC 2.3.1.179, 2.3.1.41
   H+ + Malonyl-acyl-carrierprotein- + Tetradecenoyl-ACP => CO2 + ACP + 3-oxo-cis-palm-9-eoyl-[acyl-carrier protein]  (cytosol)
   Genes: NOEMGP_14440

14. 3-oxoacyl-[acyl-carrier-protein] synthase (n-C18:1), EC 2.3.1.179, 2.3.1.41
   H+ + Malonyl-acyl-carrierprotein- + Hexadecenoyl-ACP => CO2 + ACP + 3-oxo-cis-vacc-11-enoyl-[acyl-carrier protein]  (cytosol)
   Genes: NOEMGP_14440

15. trans hexadecenoyl-[acp] reductase (NADPH, B-specific), EC 1.3.1.10, 1.3.1.104, 1.3.1.39
   H+ + NADPH + (2E)-Hexadecenoyl-[acp] <=> NADP + Palmitoyl-ACP  (cytosol)
   Genes: NOEMGP_14425

16. 3-oxoacyl-[acyl-carrier-protein] synthase (n-C18:0), EC 2.3.1.179, 2.3.1.41
   H+ + Malonyl-acyl-carrierprotein- + Palmitoyl-ACP => CO2 + ACP + 3-Oxooctadecanoyl-[acyl-carrier protein]  (cytosol)
   Genes: NOEMGP_14440

17. b-ketoacyl synthetase (Iso-C14:0), EC 2.3.1.179, 2.3.1.41
   12 H+ + 8 NADPH + 4 Malonyl-acyl-carrierprotein- + Iso-C6:0 ACP => 4 CO2 + 4 H2O + 8 NADP + 4 ACP + Iso-C14:0 ACP  (cytosol)
   Genes: NOEMGP_14440

18. b-ketoacyl synthetase (Iso-C15:0), EC 2.3.1.179, 2.3.1.41
   12 H+ + 8 NADPH + 4 Malonyl-acyl-carrierprotein- + Iso-C7:0 ACP => 4 CO2 + 4 H2O + 8 NADP + 4 ACP + iso-C15:0 ACP  (cytosol)
   Genes: NOEMGP_14440

19. b-ketoacyl synthetase (C15:0), EC 2.3.1.179, 2.3.1.41
   15 H+ + 10 NADPH + 5 Malonyl-acyl-carrierprotein- + Fatty Acid (n-C5:0 ACP) => 5 CO2 + 5 H2O + 10 NADP + 5 ACP + pentadecanoyl-ACP (n-C15:0ACP)  (cytosol)
   Genes: NOEMGP_14440

20. b-ketoacyl synthetase (Iso-C16:0), EC 2.3.1.179, 2.3.1.41
   15 H+ + 10 NADPH + 5 Malonyl-acyl-carrierprotein- + Iso-C6:0 ACP => 5 CO2 + 5 H2O + 10 NADP + 5 ACP + Iso-C16:0 ACP  (cytosol)
   Genes: NOEMGP_14440

21. b-ketoacyl synthetase (C17:0), EC 2.3.1.179, 2.3.1.41
   18 H+ + 12 NADPH + 6 Malonyl-acyl-carrierprotein- + Fatty Acid (n-C5:0 ACP) => 6 CO2 + 6 H2O + 12 NADP + 6 ACP + heptadecanoyl-ACP (n-C17:0ACP)  (cytosol)
   Genes: NOEMGP_14440

22. MALONYL-ACPDECARBOX-RXN, EC 2.3.1.179, 2.3.1.41
   H+ + Malonyl-acyl-carrierprotein- => CO2 + Acetyl-ACP  (cytosol)
   Genes: NOEMGP_14440

23. Acyl-[acyl-carrier-protein]:malonyl-[acyl-carrier-protein] C-acyltransferase (decarboxylating), EC 2.3.1.179, 2.3.1.41
   H+ + Malonyl-acyl-carrierprotein- + Acetyl-ACP => CO2 + Acetoacetyl-ACP + ACP  (cytosol)
   Genes: NOEMGP_14415 or NOEMGP_14430 or NOEMGP_14440
   KEGG R04355; MetaNetX MNXR100912